Cardiolipin Biosynthesis CL(16:0/22:5(4Z,7Z,10Z,13Z,16Z)/18:4(6Z,9Z,12Z,15Z)/18:4(6Z,9Z,12Z,15Z)) (SMP0207897, PW209590)

Organism: Homo sapiens
Category: Metabolic

Summary:
Cardiolipin (CL) is an important component of the inner mitochondrial membrane where it constitutes about 20% of the total lipid composition. It is essential for the optimal function of numerous enzymes that are involved in mitochondrial energy metabolism (Wikipedia). Cardiolipin biosynthesis occurs mainly in the mitochondria, but there also exists an alternative synthesis route for CDP-diacylglycerol that takes place in the endoplasmic reticulum. This second route may supplement this pathway. All membrane-localized enzymes are coloured dark green in the image. First, dihydroxyacetone phosphate (or glycerone phosphate) from glycolysis is used by the cytosolic enzyme glycerol-3-phosphate dehydrogenase [NAD(+)] to synthesize sn-glycerol 3-phosphate. Second, the mitochondrial outer membrane enzyme glycerol-3-phosphate acyltransferase esterifies an acyl-group to the sn-1 position of sn-glycerol 3-phosphate to form 1-acyl-sn-glycerol 3-phosphate (lysophosphatidic acid or LPA). Third, the enzyme 1-acyl-sn-glycerol-3-phosphate acyltransferase converts LPA into phosphatidic acid (PA or 1,2-diacyl-sn-glycerol 3-phosphate) by esterifying an acyl-group to the sn-2 position of the glycerol backbone. PA is then transferred to the inner mitochondrial membrane to continue cardiolipin synthesis. Fourth, magnesium-dependent phosphatidate cytidylyltransferase catalyzes the conversion of PA into CDP-diacylglycerol. Fifth, CDP-diacylglycerol--glycerol-3-phosphate 3-phosphatidyltransferase synthesizes phosphatidylglycerophosphate (PGP). Sixth, phosphatidylglycerophosphatase and protein-tyrosine phosphatase dephosphorylates PGP to form phosphatidylglycerol (PG). Last, cardiolipin synthase catalyzes the synthesis of cardiolipin by transferring a phosphatidyl group from a second CDP-diacylglycerol to PG. It requires a divalent metal cation cofactor.

Proteins:
Glycerol-3-phosphate dehydrogenase [NAD(+)], cytoplasmic (GPD1, P21695); 1-Acyl-sn-glycerol-3-phosphate acyltransferase epsilon (AGPAT5, Q9NUQ2); Phosphatidate cytidylyltransferase 2 (CDS2, O95674); CDP-diacylglycerol--glycerol-3-phosphate 3-phosphatidyltransferase, mitochondrial (PGS1, Q32NB8); Phosphatidylglycerophosphatase and protein-tyrosine phosphatase 1 (PTPMT1, Q8WUK0); Cardiolipin synthase (CRLS1, Q9UJA2); Glycerol-3-phosphate acyltransferase

Genes in the diagram:
GPAM

Metabolites:
CDP-DG(16:0/22:5(4Z,7Z,10Z,13Z,16Z)); Coenzyme A; Cytidine monophosphate; Cytidine triphosphate; Dihydroxyacetone phosphate; Glycerol 3-phosphate; Hydrogen Ion; LysoPA(16:0/0:0); NAD; NADH; Osbondoyl-CoA; PA(16:0/22:5(4Z,7Z,10Z,13Z,16Z)); PG(16:0/16:0); PGP(16:0/22:5(4Z,7Z,10Z,13Z,16Z)); Phosphate; Pyrophosphate; Water

Reactions among these elements:
1. Dihydroxyacetone phosphate + NADH => Glycerol 3-phosphate + NAD; catalyst: Glycerol-3-phosphate dehydrogenase [NAD(+)], cytoplasmic (GPD1)
2. LysoPA(16:0/0:0) + Osbondoyl-CoA => PA(16:0/22:5(4Z,7Z,10Z,13Z,16Z)) + Coenzyme A; catalyst: 1-Acyl-sn-glycerol-3-phosphate acyltransferase epsilon (AGPAT5)
3. Cytidine triphosphate + PA(16:0/22:5(4Z,7Z,10Z,13Z,16Z)) => Pyrophosphate + CDP-DG(16:0/22:5(4Z,7Z,10Z,13Z,16Z)); catalyst: Phosphatidate cytidylyltransferase 2 (CDS2)
4. CDP-DG(16:0/22:5(4Z,7Z,10Z,13Z,16Z)) + Glycerol 3-phosphate => PGP(16:0/22:5(4Z,7Z,10Z,13Z,16Z)) + Cytidine monophosphate; catalyst: CDP-diacylglycerol--glycerol-3-phosphate 3-phosphatidyltransferase, mitochondrial (PGS1)

References:
PMID 16678169, PMID 21173190, PMID 22409430, PMID 18238778, PMID 16460752, PMID 24549054, PMID 7772607, PMID 14702039, PMID 17974005